Terpenoid backbone biosynthesis in an organism or community that the file does not name
Subsystem of nanno_CCMP537_no_underscores (svooss/iSO1949_N_oceanica-GEM), a genome-scale metabolic model of an organism or community that the file does not name. It holds 3 reactions and 2 genes.

reaction | equation | compartment | EC | gene rule | PMID
trans,trans,cis-geranylgeranyl diphosphate synthase | trans,trans-Farnesyl diphosphate + Isopentenyl diphosphate => Diphosphate + trans,trans,cis-Geranylgeranyl diphosphate | cytoplasm | - | NSV4U003447.m.19982 or evm.model.NODE_26994_length_2718_cov_14.907285.1 | -
dehydrodolichol diphosphate synthase | 7 Isopentenyl diphosphate + trans,trans,cis-Geranylgeranyl diphosphate => Dehydrodolichol diphosphate + 7 Diphosphate | cytoplasm | - | - | -
dehydrodolichol diphosphate saturase | Dehydrodolichol diphosphate + 2 NADH => Dolichyl diphosphate + 2 NAD+ | cytoplasm | - | - | -

Genes: NSV4U003447.m.19982, evm.model.NODE_26994_length_2718_cov_14.907285.1